bin79.mdl (vicru93/Community-scale-metabolic-modelling-in-AD): genome-scale metabolic model of an organism or community that the file does not name
File bin79.mdl.xml in the GitHub repository vicru93/Community-scale-metabolic-modelling-in-AD.

The model has 930 reactions, 909 metabolites and 782 genes. Metabolites by compartment: cytosol 809, extracellular space 100.
The model file names no subsystems; reactions are grouped by the subsystem or pathway that their identifiers have in BiGG, VMH, KEGG or MetaCyc, so a group may be only a fragment of its pathway.

Subsystems (reactions, genes):
- Reactions with no subsystem: 103, 228
- Exchange and demand reactions: 102, 0
- Glycerophospholipid metabolism: 82, 16
- Pyrimidine metabolism: 62, 53
- Transport: 60, 75
- Purine metabolism: 57, 56
- Fatty acid biosynthesis: 21, 6
- Glycolysis / Gluconeogenesis: 20, 40
- Galactose metabolism: 17, 22
- Glycine, serine and threonine metabolism: 16, 27
- Valine, leucine and isoleucine degradation: 15, 10
- Histidine metabolism: 15, 9
- Porphyrin and chlorophyll metabolism: 15, 0
- Arginine and proline metabolism: 14, 14
- Transport, Inner Membrane: 14, 26
- Nicotinate and nicotinamide metabolism: 12, 16
- Lipopolysaccharide biosynthesis: 12, 3
- Starch and sucrose metabolism: 11, 21
- Folate biosynthesis: 10, 10
- Cysteine and methionine metabolism: 10, 24
- Alternate Carbon Metabolism: 10, 15
- Alanine, aspartate and glutamate metabolism: 10, 10
- Ubiquinone and other terpenoid-quinone biosynthesis: 10, 4
- Amino sugar and nucleotide sugar metabolism: 10, 16
- One carbon pool by folate: 9, 8
- Transport, extracellular: 9, 5
- Peptidoglycan biosynthesis: 8, 10
- Inorganic Ion Transport and Metabolism: 8, 7
- Terpenoid backbone biosynthesis: 8, 8
- Methane metabolism: 7, 12
- Pantothenate and CoA biosynthesis: 7, 8
- Pentose phosphate pathway: 7, 14
- Lysine biosynthesis: 7, 7
- Transport, Mitochondrial: 7, 4
- Streptomycin biosynthesis: 6, 16
- Fatty acid elongation: 6, 3
- Fructose and mannose metabolism: 5, 10
- Glyoxylate and dicarboxylate metabolism: 5, 6
- Propanoate metabolism: 5, 10
- superpathway of chorismate metabolism: 5, 1
- Cofactor and Prosthetic Group Biosynthesis: 5, 4
- Pyruvate metabolism: 5, 6
- Lysine degradation: 4, 8
- Pentose and glucuronate interconversions: 3, 7
- Cell Envelope Biosynthesis: 3, 2
- Carbon fixation in photosynthetic organisms: 3, 5
- Oxidative Phosphorylation: 3, 2
- D-Glutamine and D-glutamate metabolism: 3, 6
- D-Alanine metabolism: 3, 6
- Glycerolipid metabolism: 3, 6
- Benzoate degradation: 2, 4
- Amino Acid Metabolism: 2, 4
- glycerol-3-phosphate to cytochrome bo oxidase electron transfer: 2, 2
- Cysteine Metabolism: 2, 4
- Inositol phosphate metabolism: 2, 2
- Riboflavin metabolism: 2, 1
- Citrate cycle (TCA cycle): 2, 7
- Vitamin B6 metabolism: 2, 6
- Nucleotide Salvage Pathway: 2, 2
- molybdenum cofactor biosynthesis: 2, 5
- Transport, Outer Membrane Porin: 2, 2
- Valine, leucine and isoleucine biosynthesis: 2, 0
- Phenylalanine, tyrosine and tryptophan biosynthesis: 2, 0
- Biosynthesis of siderophore group nonribosomal peptides: 1, 2
- (aminomethyl)phosphonate degradation: 1, 2
- Fatty Acid Degradation: 1, 3
- Selenoamino acid metabolism: 1, 2
- glycerol degradation I: 1, 2
- Peptidoglycan Metabolism: 1, 2
- Synthesis and degradation of ketone bodies: 1, 2
- Purine and Pyrimidine Biosynthesis: 1, 2
- superoxide radicals degradation: 1, 2
- Butanoate metabolism: 1, 4
- Oxidoreduction of electron transfer metabolites: 1, 4
- rubber biosynthesis: 1, 2
- glycerol degradation V: 1, 3
- Glutathione metabolism: 1, 2
- Tyrosine metabolism: 1, 2
- Thiamine metabolism: 1, 2
- acetoin degradation: 1, 2
- Sulfur metabolism: 1, 1
- TCA cycle: 1, 2
- Caprolactam degradation: 1, 2
- Nucleotide Metabolism: 1, 2
- beta-Alanine metabolism: 1, 2
- Aminobenzoate degradation: 1, 4
- 9-decynoate biosynthesis: 1, 2
- Cofactor and Prosthetic Group Metabolism: 1, 4
- sedoheptulose bisphosphate bypass: 1, 6
- Phenylalanine metabolism: 1, 4
- biotin biosynthesis I: 1, 2
- pyruvate fermentation to acetate and lactate I: 1, 6
- S-methyl-5'-thioadenosine degradation III: 1, 2
- coenzyme B/coenzyme M regeneration III (coenzyme F420-dependent): 1, 4
- bis(tungstenpterin) cofactor biosynthesis: 1, 4
- ATP biosynthesis: 1, 8
- Entner-Doudoroff pathway III (semi-phosphorylative): 1, 2
- thioredoxin pathway: 1, 4
- glycogen degradation I: 1, 2
- thiazole component of thiamine diphosphate biosynthesis I: 1, 1
- Nitrogen metabolism: 1, 0
- Transport, Peroxisomal: 1, 0
- Tryptophan metabolism: 1, 0
- Transport, Endoplasmic Reticular: 1, 0
- aminopropanol phosphate biosynthesis II: 1, 0
- L-lysine degradation VII: 1, 0
- nitrate reduction I (denitrification): 1, 0
- superpathway of (Kdo)2-lipid A biosynthesis: 1, 0
- Threonine and Lysine Metabolism: 1, 0
- Valine, leucine, and isoleucine metabolism: 1, 0
- L-lysine biosynthesis I: 1, 0
- Teichoic acid biosynthesis: 1, 0
- NAD de novo biosynthesis IV (anaerobic): 1, 0
- L-isoleucine degradation I: 1, 0
- Fatty acid synthesis: 1, 0

Biomass reaction GramNegativeBiomass: 0.0121667 DNA + 0.544167 Protein + 0.191167 mRNA + 0.00160004 CoA + 0.00160004 ACP + 0.00160004 NAD + 0.00160004 NADP + 0.00160004 K+ + 0.00160004 Mg + 0.00160004 fe3 + 0.00160004 Ca2+ + 0.00160004 Cl- + 0.00160004 Co2+ + 0.00160004 Cu2+ + 0.00160004 FAD + 0.00160004 Fe2+ + 0.00160004 Mn2+ + 0.00160004 Sulfate + 0.00160004 Zn2+ + 0.00160004 Pyridoxal phosphate + 0.00160004 Riboflavin + 0.00160004 S-Adenosyl-L-methionine + 0.00160004 10-Formyltetrahydrofolate + 0.00160004 Tetrahydrofolate + 0.00160004 5-Methyltetrahydrofolate + 0.00160004 GSH + 0.00160004 Heme + 0.00160004 Siroheme + 0.00160004 Spermidine + 0.00160004 Putrescine + 0.00160004 TPP + 0.00160004 Ubiquinone-8 + 0.00160004 2-Demethylmenaquinone 8 + 0.00160004 Menaquinone 8 + 0.00160004 Calomide + 0.0248035 Stearoylcardiolipin (B. subtilis) + 0.0248035 Phosphatidylglycerol dioctadecanoyl + 0.0248035 phosphatidylethanolamine dioctadecanoyl + 0.0320793 Lauroyl-KDO2-lipid IV(A) + 0.0320793 Bactoprenyl diphosphate + 0.0320793 Peptidoglycan polymer (n subunits) + 40 ATP + 40 H2O => 0.00160004 apo-ACP + 39.9984 Phosphate + 0.00160004 Dimethylbenzimidazole + 0.00160004 Cobinamide + 0.0320793 Peptidoglycan polymer (n-1 subunits) + 40 ADP + 40 H+ + Biomass